Folate biosynthesis in an organism or community that the file does not name
Subsystem of Automatically generated model for Zebrafish-Full-dko - Zebrafish-Full-dko (SimonLammmm/ad-pd-retinoid), a genome-scale metabolic model of an organism or community that the file does not name. It holds 3 reactions.
The model file names no subsystems; reactions are grouped by the subsystem or pathway that their identifiers have in BiGG, VMH, KEGG or MetaCyc, so a group may be only a fragment of its pathway.

1. Tetrahydrofolyl-[Glu](n):L-glutamate gamma-ligase (ADP-forming) [cytosol] (FPGS), EC 6.3.2.17
   ATP + L-Glutamate => ADP + Phosphate  (cytoplasm)

2. 5,6,7,8-tetrahydrofolate:NAD+ oxidoreductase [cytosol] (THFOR1), EC 1.5.1.3
   2 NADH + 2 H+ + Folate => 2 NAD+ + 5,6,7,8-Tetrahydrofolate  (cytoplasm)

3. 5,6,7,8-tetrahydrofolate:NADP+ oxidoreductase [cytosol] (THFOR2), EC 1.5.1.3
   2 NADP+ + 5,6,7,8-Tetrahydrofolate => 2 NADPH + 2 H+ + Folate  (cytoplasm)